One subsystem of AGORA2 Delftia acidovorans CCUG 274B, a genome-scale metabolic model of Delftia acidovorans CCUG 274B, version 2.01: 42 reactions and 94 genes.

1. 3-hydroxyisobutyryl-CoA hydrolase, EC 3.1.2.4
   (S)-3-Hydroxyisobutyryl-CoA + Water -> 3-hydroxy-2-methylpropanoate + Coenzyme A + proton  (cytosol)

2. 3 hydroxyisobutyrate dehydrogenase, EC 1.1.1.31
   3-hydroxy-2-methylpropanoate + Nicotinamide adenine dinucleotide -> 2-methyl-3-oxopropanoate + proton + Nicotinamide adenine dinucleotide - reduced  (cytosol)
   Genes: (HMPREF9701_RS15305 or WP_016446001.1 or HMPREF9701_RS17025 or WP_016449823.1 or WP_016445230.1 or HMPREF9701_RS18070 or WP_016450726.1 or WP_016449597.1) or (HMPREF9701_RS20585 or HMPREF9701_RS23895 or HMPREF9701_RS26245 or HMPREF9701_RS05665 or HMPREF9701_RS23320 or HMPREF9701_RS26425 or WP_016446754.1 or WP_016446430.1 or WP_034400129.1 or HMPREF9701_RS23140 or WP_016450298.1) or (WP_016450726.1 or WP_016449597.1 or HMPREF9701_RS18070 or WP_016445230.1 or WP_016449823.1 or HMPREF9701_RS17025 or WP_016446001.1 or HMPREF9701_RS15305)

3. methylmalonate-semialdehyde dehydrogenase, EC 1.2.1.27
   2-methyl-3-oxopropanoate + Coenzyme A + Nicotinamide adenine dinucleotide -> Carbon dioxide + Nicotinamide adenine dinucleotide - reduced + Propanoyl-CoA  (cytosol)
   Genes: HMPREF9701_RS12730 or HMPREF9701_RS17050

4. 3-hydroxyisobutyrate dehydrogenase, EC 1.1.1.31
   3-hydroxy-2-methylpropanoate + Nicotinamide adenine dinucleotide -> proton + (S)-Methylmalonate semialdehyde + Nicotinamide adenine dinucleotide - reduced  (cytosol)

5. (S)-Methylmalonate semialdehyde:NAD+ oxidoreductase (CoA-propanoylating), EC 1.2.1.27
   Coenzyme A + (S)-Methylmalonate semialdehyde + Nicotinamide adenine dinucleotide -> Carbon dioxide + Nicotinamide adenine dinucleotide - reduced + Propanoyl-CoA  (cytosol)

6. acyl-CoA dehydrogenase (Isobutiryl-CoA), EC 1.3.8.1
   2 isobutyryl-CoA(4-) + O2 -> 2 2-Methylprop-2-enoyl-CoA + 2 Water  (cytosol)
   Genes: WP_016446756.1 or HMPREF9701_RS25390

7. 2-Methylpropanoyl-coa[c]:(acceptor) 2,3-oxidoreductase, EC 1.3.8.1, 1.3.8.7, 1.3.99.12
   Flavin adenine dinucleotide oxidized + isobutyryl-CoA(4-) <-> 2-Methylprop-2-enoyl-CoA + Flavin adenine dinucleotide reduced  (cytosol)
   Genes: HMPREF9701_RS17040 or HMPREF9701_RS20295

8. L-2-aminohexanedioate:L-cysteine:L-valine ligase (AMP-forming, valine-inverting)
   L-2-aminoadipate(1-) + 3 ATP + L-cysteine + Water + L-valine <-> 3 AMP + delta(L-2-Aminoadipyl)-L-cysteinyl-D-valine + 3 proton + 3 Diphosphate  (cytosol)
   Genes: WP_016447198.1

9. dihydroxy-acid dehydratase (2,3-dihydroxy-3-methylbutanoate), EC 4.2.1.9
   (R)-2,3-Dihydroxy-3-methylbutanoate -> 3-methyl-2-oxobutanoate + Water  (cytosol)
   Genes: 883101.3.216.peg or 883101.3.2221.peg or 883101.3.3720.peg or 883101.3.4261.peg or 883101.3.5745.peg

10. 3-methyl-2-oxobutanoate synthase, EC 2.3.3.13, 4.1.3.12
   3-Carboxy-3-hydroxy-4-methylpentanoate + Coenzyme A + proton <-> 3-methyl-2-oxobutanoate + Acetyl-CoA + Water  (cytosol)
   Genes: 883101.3.2637.peg or 883101.3.2638.peg or 883101.3.3106.peg

11. Valine Transaminase, EC 2.6.1.42, 2.6.1.6
   2-Oxoglutarate + L-valine <-> 3-methyl-2-oxobutanoate + L-glutamate  (cytosol)
   Genes: 883101.3.3965_18.peg

12. Valine-pyruvate aminotransferase, reversible, EC 2.6.1.66
   Pyruvate + L-valine <-> 3-methyl-2-oxobutanoate + L-alanine  (cytosol)
   Genes: 883101.3.6016.peg

13. Isoleucine Transaminase, EC 2.6.1.42
   2-Oxoglutarate + L-isoleucine <-> 3-methyl-2-oxopentanoate + L-glutamate  (cytosol)
   Genes: 883101.3.3965_18.peg

14. 2-oxoisovalerate dehydrogenase (acylating; 3-methyl-2-oxopentanoate), EC 1.2.1.25
   3-methyl-2-oxopentanoate + Coenzyme A + Nicotinamide adenine dinucleotide -> 2-methylbutanoyl-CoA(4-) + Carbon dioxide + Nicotinamide adenine dinucleotide - reduced  (cytosol)

15. (S)-2-methylbutanoyl-coa[c]:acceptor 2,3-oxidoreductase, EC 1.3.8.1, 1.3.8.7, 1.3.99.12
   2-methylbutanoyl-CoA(4-) + Flavin adenine dinucleotide oxidized <-> 2-methylcrotonoyl-CoA(4-) + Flavin adenine dinucleotide reduced  (cytosol)
   Genes: HMPREF9701_RS17040 or HMPREF9701_RS20295

16. (S)-2-methylbutanoyl-CoA:oxygen 2,3-oxidoreductase, EC 1.3.8.1
   2 2-methylbutanoyl-CoA(4-) + O2 -> 2 2-methylcrotonoyl-CoA(4-) + 2 Water  (cytosol)
   Genes: (HMPREF9701_RS28275 or HMPREF9701_RS06605 or HMPREF9701_RS24735 or HMPREF9701_RS29885 or HMPREF9701_RS18450 or HMPREF9701_RS16950 or HMPREF9701_RS11755 or HMPREF9701_RS19085 or HMPREF9701_RS16695 or HMPREF9701_RS25525 or HMPREF9701_RS23335) or (HMPREF9701_RS25390 or WP_016446756.1)

17. Leucine Transaminase, EC 2.6.1.42, 2.6.1.6, 2.6.1.67
   2-Oxoglutarate + L-leucine <-> 4-methyl-2-oxopentanoate + L-glutamate  (cytosol)
   Genes: 883101.3.3965_18.peg

18. 2-oxoisovalerate dehydrogenase (acylating; 4-methyl-2-oxopentaoate), EC 1.2.1.25
   4-methyl-2-oxopentanoate + Coenzyme A + Nicotinamide adenine dinucleotide <-> Carbon dioxide + Isovaleryl-CoA + Nicotinamide adenine dinucleotide - reduced  (cytosol)

19. 3-Methylbutanoyl-CoA:(acceptor) 2,3-oxidoreductase, EC 1.3.8.4
   Flavin adenine dinucleotide oxidized + Isovaleryl-CoA <-> 3-methylbut-2-enoyl-CoA(4-) + Flavin adenine dinucleotide reduced  (cytosol)
   Genes: WP_013803425.1 or WP_016450014.1 or HMPREF9701_RS19055

20. Methylcrotonyl-CoA carboxylase, EC 6.4.1.4
   3-methylbut-2-enoyl-CoA(4-) + ATP + Bicarbonate <-> trans-3-methylglutaconyl-CoA(5-) + ADP + proton + hydrogenphosphate  (cytosol)
   Genes: HMPREF9701_RS19160 or (HMPREF9701_RS25155 and HMPREF9701_RS19145)

21. (S)-3-Hydroxy-3-methylglutaryl-CoA hydro-lyase, EC 4.2.1.18
   Hydroxymethylglutaryl-CoA <-> trans-3-methylglutaconyl-CoA(5-) + Water  (cytosol)
   Genes: (WP_016450033.1 or HMPREF9701_RS19150) or (HMPREF9701_RS19150 or WP_016450033.1)

22. (2R,3S)-3-methylmalate:NAD+ oxidoreductase
   D-erythro-3-Methylmalate + Nicotinamide adenine dinucleotide -> 2-Oxobutanoate + Carbon dioxide + Nicotinamide adenine dinucleotide - reduced  (cytosol)
   Genes: 883101.3.3032.peg

23. (S)-2-Aceto-2-hydroxybutanoate pyruvate-lyase (carboxylating), EC 2.2.1.6
   2-Oxobutanoate + Hydroxy ethyl Thiamin diphosphate <-> (S)-2-Aceto-2-hydroxybutanoate + Thiamine diphosphate  (cytosol)
   Genes: 883101.3.2641_7.peg or 883101.3.2642_6.peg

24. (S)-2-Aceto-2-hydroxybutanoate isomerase, EC 1.1.1.86, 5.4.99.3
   (S)-2-Aceto-2-hydroxybutanoate <-> (R)-3-Hydroxy-3-methyl-2-oxopentanoate  (cytosol)
   Genes: (WP_016447414.1 or HMPREF9701_RS30390) or (WP_016447414.1 or HMPREF9701_RS30390)

25. (R)-2,3-Dihydroxy-3-methylpentanoate:NADP+ oxidoreductase, EC 1.1.1.86
   (R)-2,3-Dihydroxy-3-methylpentanoate + Nicotinamide adenine dinucleotide phosphate <-> (R)-3-Hydroxy-3-methyl-2-oxopentanoate + proton + Nicotinamide adenine dinucleotide phosphate - reduced  (cytosol)
   Genes: (WP_016447414.1 or HMPREF9701_RS30390) or (WP_016447414.1 or HMPREF9701_RS30390)

26. ketol-acid reductoisomerase (2-Acetolactate), EC 1.1.1.86
   (S)-2-Aceto-2-hydroxybutanoate + proton + Nicotinamide adenine dinucleotide phosphate - reduced <-> (R)-2,3-Dihydroxy-3-methylpentanoate + Nicotinamide adenine dinucleotide phosphate  (cytosol)
   Genes: 883101.3.2640.peg

27. Dihydroxy-acid dehydratase (2,3-dihydroxy-3-methylpentanoate), EC 4.2.1.9
   (R)-2,3-Dihydroxy-3-methylpentanoate -> 3-methyl-2-oxopentanoate + Water  (cytosol)
   Genes: 883101.3.216.peg or 883101.3.2221.peg or 883101.3.3720.peg or 883101.3.4261.peg or 883101.3.5745.peg

28. pyruvatethiamin diphosphate acetaldehydetransferase, EC 2.2.1.6
   proton + Pyruvate + Thiamine diphosphate -> Carbon dioxide + Hydroxy ethyl Thiamin diphosphate  (cytosol)
   Genes: (HMPREF9701_RS30400 and (HMPREF9701_RS30395 or WP_012206665.1)) or (HMPREF9701_RS23470 or HMPREF9701_RS28540)

29. 2-Acetolactate pyruvate-lyase (carboxylating), EC 2.2.1.6
   (S)-2-Acetolactate + Thiamine diphosphate <-> Hydroxy ethyl Thiamin diphosphate + Pyruvate  (cytosol)
   Genes: 883101.3.2641_7.peg or 883101.3.2642_6.peg

30. Lipoamide synthase, EC 1.2.4.1
   S-Acetyldihydrolipoamide + Thiamine diphosphate -> Hydroxy ethyl Thiamin diphosphate + lipoamide  (cytosol)
   Genes: HMPREF9701_RS28540 or HMPREF9701_RS23470

31. 3-isopropylmalate dehydrogenase (EC 1.1.1.85)
   3-Carboxy-2-hydroxy-4-methylpentanoate + Nicotinamide adenine dinucleotide <-> 3-Carboxy-4-methyl-2-oxopentanoate + proton + Nicotinamide adenine dinucleotide - reduced  (cytosol)
   Genes: 883101.3.3032.peg

32. 2-Oxo-4-methyl-3-carboxypentanoate decarboxylation, EC 1.1.1.85
   3-Carboxy-4-methyl-2-oxopentanoate + proton -> 4-methyl-2-oxopentanoate + Carbon dioxide  (cytosol)

33. 3-isopropylmalate dehydratase, EC 4.2.1.33
   3-Carboxy-2-hydroxy-4-methylpentanoate <-> 2-Isopropylmaleate + Water  (cytosol)
   Genes: 883101.3.3029_15.peg or 883101.3.3031_16.peg

34. 2-isopropylmalate hydratase, EC 4.2.1.33
   2-Isopropylmaleate + Water <-> 3-Carboxy-3-hydroxy-4-methylpentanoate  (cytosol)
   Genes: 883101.3.3029_15.peg or 883101.3.3031_16.peg

35. ketol-acid reductoisomerase (2,3-dihydroxy-3-methylbutanoate), EC 1.1.1.86
   (R)-2,3-Dihydroxy-3-methylbutanoate + Nicotinamide adenine dinucleotide phosphate <-> (S)-2-Acetolactate + proton + Nicotinamide adenine dinucleotide phosphate - reduced  (cytosol)
   Genes: 883101.3.2640.peg

36. (S)-2-Acetolactate isomerase, EC 5.4.99.3, 1.1.1.86
   (S)-2-Acetolactate <-> 2-Oxo-3-hydroxyisovalerate  (cytosol)
   Genes: 883101.3.2640.peg

37. ketol-acid reductoisomerase (2,3-dihydroxy-3-methylbutanoate), EC 1.1.1.86
   (R)-2,3-Dihydroxy-3-methylbutanoate + Nicotinamide adenine dinucleotide phosphate <-> 2-Oxo-3-hydroxyisovalerate + proton + Nicotinamide adenine dinucleotide phosphate - reduced  (cytosol)
   Genes: 883101.3.2640.peg

38. 2-Methylacetyl-CoA thiolase, EC 2.3.1.16
   2-methylacetoacetyl-CoA(4-) + Coenzyme A -> Acetyl-CoA + Propanoyl-CoA  (cytosol)
   Genes: HMPREF9701_RS23325 or HMPREF9701_RS13280 or HMPREF9701_RS20590 or HMPREF9701_RS16650 or HMPREF9701_RS26430 or HMPREF9701_RS23890 or HMPREF9701_RS19070 or HMPREF9701_RS27195 or HMPREF9701_RS29595 or HMPREF9701_RS05960

39. (2R,3S)-2-methylmalyl-CoA hydro-lyase (2-methylfumaryl-CoA-forming)
   L-erythro-3-Methylmalyl-CoA <-> Water + proton + Mesaconyl-CoA  (cytosol)
   Genes: HMPREF9701_RS20605 or HMPREF9701_RS29600 or HMPREF9701_RS26425 or WP_013800319.1 or HMPREF9701_RS24565 or HMPREF9701_RS19860 or WP_013804640.1 or HMPREF9701_RS20315 or HMPREF9701_RS15840 or HMPREF9701_RS13255 or HMPREF9701_RS01120 or HMPREF9701_RS29890 or WP_016447972.1 or HMPREF9701_RS23895 or HMPREF9701_RS25385 or HMPREF9701_RS20585 or HMPREF9701_RS09320 or HMPREF9701_RS23875

40. methylmalonate-semialdehyde dehydrogenase (malonic semialdehyde), EC 1.2.1.27
   Coenzyme A + 3-oxopropanoate + Nicotinamide adenine dinucleotide -> Acetyl-CoA + Carbon dioxide + Nicotinamide adenine dinucleotide - reduced  (cytosol)
   Genes: HMPREF9701_RS12730 or HMPREF9701_RS17050

41. 3-oxoacid CoA-transferase (Succinyl-CoA: acetoacetate), EC 2.8.3.5
   Acetoacetate + Succinyl-CoA -> Acetoacetyl-CoA + Succinate  (cytosol)

42. L-Valine carboxy-lyase
   proton + L-valine <-> Carbon dioxide + Isobutylamine  (cytosol)
   Genes: HMPREF9701_RS09460

Subsystem: Valine, leucine, and isoleucine metabolism